One subsystem of AGORA2 Salmonella enterica subsp enterica serovar Enteritidis str 607308 9, a genome-scale metabolic model of Salmonella enterica subsp enterica serovar Enteritidis str 607308 9, version 2.01: 20 reactions and 22 genes.

- 5 Methyltetrahydropteroyltri L glutamate + S-Adenosyl-L-homocysteine + H+ <-> S-Adenosyl-L-methionine + Tetrahydropteroyltri L glutamate in the cytosol. Methyltransferase (EC 2.1.1.-), encoded by SEEE3089_RS24555.
- S-Adenosyl-L-homocysteine + H2O <-> Adenine + S-Ribosyl-L-homocysteine in the cytosol. S-adenosylhomocysteine nucleosidase reversible (EC 3.2.2.9), encoded by SEEE3089_RS26545 and SEEE3089_RS26545.
- S-Ribosyl-L-homocysteine -> 4,5-dihydroxy-2,3-pentanedione + L-homocysteine in the cytosol. S-ribosylhomocysteine cleavage enzyme (EC 4.4.1.21), encoded by SEEE3089_RS43270.
- L-homocysteine + L-serine -> L-cystathionine + H2O in the cytosol. Cystathionine Beta-Synthase (EC 4.2.1.22), encoded by 891412.3.2785_5.peg or 891412.3.4526_7.peg.
- L-cystathionine + H2O -> L-homocysteine + Ammonium + Pyruvate in the cytosol. cystathionine b-lyase (EC 4.4.1.8), encoded by 891412.3.2579_18.peg.
- 5-Methyltetrahydrofolate + L-homocysteine -> H+ + L-methionine + 5,6,7,8-Tetrahydrofolate in the cytosol. Methionine Synthase (EC 2.1.1.13), encoded by 891412.3.1694.peg.
- ATP + H2O + L-methionine -> S-Adenosyl-L-methionine + phosphate + Diphosphate in the cytosol. Methionine Adenosyltransferase (EC 2.5.1.6), encoded by SEEE3089_RS35860.
- L-Methionine Sulfoxide + Reduced thioredoxin <-> H2O + L-methionine + Oxidized thioredoxin in the cytosol. L-methionine-S-oxide reductase, reversible (EC 1.8.4.13, 1.8.4.14), encoded by SEEE3089_RS31185.
- O-Acetyl-L-serine + Reduced thioredoxin + thiosulfate(2-) <-> Acetate + L-cysteine + H+ + Sulfite + Oxidized thioredoxin in the cytosol. cysteine synthase (Thiosulfate) (EC 2.5.1.47), encoded by SEEE3089_RS37215.
- L-cysteine + H2O -> Hydrogen sulfide + Ammonium + Pyruvate in the cytosol. Cysteine Desulfhydrase (EC 4.4.1.1), encoded by SEEE3089_RS36210.
- O-Acetyl-L-serine + Hydrogen sulfide -> Acetate + L-cysteine + H+ in the cytosol. cysteine synthase (EC 2.5.1.47), encoded by 891412.3.2785_5.peg or 891412.3.4526_7.peg.
- O-Acetyl-L-homoserine + L-cysteine -> Acetate + L-cystathionine + H+ in the cytosol. O-Acetyl-L-homoserine succinate-lyase (adding cysteine) (EC 2.5.1.48), encoded by 891412.3.1825.peg.
- L-cysteine + O-Succinyl-L-homoserine <-> L-cystathionine + H+ + Succinate in the cytosol. O-succinylhomoserine lyase reversible (EC 4.2.99.9), encoded by SEEE3089_RS32725.
- H2O + O-Succinyl-L-homoserine <-> 2-Oxobutanoate + H+ + Ammonium + Succinate in the cytosol. O-succinylhomoserine lyase (elimination), reversible (EC 4.2.99.9), encoded by SEEE3089_RS32725.
- 5 Methyltetrahydropteroyltri L glutamate + L-homocysteine -> L-methionine + Tetrahydropteroyltri L glutamate in the cytosol. 5 methyltetrahydropteroyltriglutamate homocysteine S methyltransferase (EC 2.1.1.14), encoded by 891412.3.60_18.peg.
- L-homoserine + Succinyl-CoA -> CoA + O-Succinyl-L-homoserine in the cytosol. homoserine O-succinyltransferase (EC 2.3.1.46), encoded by 891412.3.1702.peg.
- Phosphoadenosine phosphosulfate + Reduced thioredoxin -> 2 H+ + adenosine 3,5-bismonophosphate(4-) + Sulfite + Oxidized thioredoxin in the cytosol. RE3009C, encoded by SEEE3089_RS35110 and unknown gene.
- Acetyl-CoA + L-serine -> O-Acetyl-L-serine + CoA in the cytosol. Serine acetyltransferase (EC 2.3.1.30), encoded by 891412.3.3894_1.peg.
- 2-keto-4-methylthiobutyrate + L-glutamate -> 2-Oxoglutarate + L-methionine in the cytosol. 2-keto-4-methylthiobutyrate transamination (EC 2.6.1.5, 2.6.1.57), encoded by SEEE3089_RS44595.
- L-serine -> Ammonium + Pyruvate in the cytosol. L-Serine Ammonia-Lyase Ec:4.3.1.17, encoded by (SEEE3089_RS36605 or SEEE3089_RS29685 or SEEE3089_RS35260 or SEEE3089_RS38585) and (SEEE3089_RS36605 or SEEE3089_RS29685 or SEEE3089_RS35260 or SEEE3089_RS38585).

Genes: SEEE3089_RS24555, SEEE3089_RS26545, SEEE3089_RS36210, 891412.3.2785_5.peg, 891412.3.4526_7.peg, SEEE3089_RS37215, 891412.3.2579_18.peg, 891412.3.1702.peg, SEEE3089_RS35860, 891412.3.1825.peg, 891412.3.1694.peg, SEEE3089_RS31185, 891412.3.60_18.peg, SEEE3089_RS35110, SEEE3089_RS43270, 891412.3.3894_1.peg, SEEE3089_RS32725, SEEE3089_RS44595, SEEE3089_RS36605, SEEE3089_RS29685, SEEE3089_RS35260, SEEE3089_RS38585

Subsystem: Methionine and cysteine metabolism